# Carbapenem biosynthesis - Yersinia pestis D182038
KEGG pathway ypx00332
Organism: Yersinia pestis D182038 (Prokaryotes > Bacteria > Enterobacteria > Yersinia)
Projected from a reference pathway through KEGG orthologs, so not all of it need apply to this organism.
Class: Metabolism > Biosynthesis of other secondary metabolites

Carbapenems are broad-spectrum beta-lactam antibiotics, which are often considered as the antibiotics of last resort. A naturally occurring carbapenem, thienamycin, was first discovered in Streptomyces cattleya. This diagram shows how a simple carbapenem, carbapenem-3-carboxylate, is synthesized from malonyl-CoA and pyrroline-5-carboxylate. For structurally complex carbapenems, such as thienamycin, olivanic acid, epi-thienamycin and carbapenems of the OA-6129 group, uncertainty remains about the mechanism and timing for the inversion of the C-5 carbapenam bridgehead, the desaturation of the C-2/C-3 bond and the attachment of the C-2 and C-6 side chains.

Reactions:
- L-Glutamate => L-Glutamyl 5-phosphate. ATP + L-Glutamate <=> ADP + L-Glutamyl 5-phosphate (R00239, EC 2.7.2.11). Catalysed by glutamate 5-kinase: proB (YPD8_2813).
- L-Glutamyl 5-phosphate => L-Glutamate 5-semialdehyde. L-Glutamate 5-semialdehyde + Orthophosphate + NADP+ <=> L-Glutamyl 5-phosphate + NADPH + H+ (R03313, EC 1.2.1.41). Catalysed by glutamate-5-semialdehyde dehydrogenase: proA (YPD8_2812).
